AGORA2 Campylobacter coli 2680: genome-scale metabolic model of Campylobacter coli 2680 (version 2.01)
AGORA2 reconstructs the metabolism of human-associated microbes: drafts from KBase/ModelSEED refined with the DEMETER pipeline (Heinken et al. 2023, PMID 36658342).

The model has 1409 reactions, 1444 metabolites and 705 genes. Metabolites by compartment: cytosol 1210, extracellular space 117, periplasm 117.

Subsystems (reactions, genes):
- Transport, periplasmatic: 223, 0
- Glycerophospholipid metabolism: 137, 39
- Exchange/demand reaction: 128, 110
- Fatty acid synthesis: 120, 11
- Nucleotide interconversion: 48, 28
- Lipopolysaccharide biosynthesis: 30, 21
- Folate metabolism: 29, 23
- Arginine and proline metabolism: 28, 30
- Cell wall biosynthesis: 25, 30
- Valine, leucine, and isoleucine metabolism: 24, 16
- Xenobiotics metabolism: 24, 16
- Methionine and cysteine metabolism: 22, 20
- Reactions with no subsystem: 21, 8
- Glycolysis/gluconeogenesis: 20, 21
- Citric acid cycle: 19, 21
- Ubiquinone and other terpenoid-quinone biosynthesis: 18, 8
- Peptide metabolism: 18, 2
- Glycine, serine, alanine, and threonine metabolism: 16, 18
- Biotin metabolism: 15, 6
- Lysine metabolism: 15, 20
- Pyruvate metabolism: 15, 17
- Histidine metabolism: 15, 14
- Terpenoid backbone biosynthesis: 15, 12
- Flavonoid, isoflavonoid, and polyphenol metabolism: 15, 9
- Propanoate metabolism: 13, 20
- Vitamin B6 metabolism: 13, 12
- Tryptophan metabolism: 13, 20
- CoA synthesis: 12, 11
- NAD metabolism: 12, 11
- Miscellaneous: 11, 15
- Purine synthesis: 11, 14
- Vitamin B2 metabolism: 11, 9
- Phenylalanine metabolism: 11, 14
- Purine catabolism: 10, 6
- Thiamine metabolism: 10, 14
- Alanine and aspartate metabolism: 10, 13
- Glutamate metabolism: 10, 12
- Pyrimidine catabolism: 9, 6
- Vitamin B12 metabolism: 9, 0
- Pyrimidine synthesis: 9, 12
- Urea cycle: 8, 7
- Aminosugar metabolism: 8, 11
- Sulfur metabolism: 8, 8
- Heme synthesis: 8, 9
- Fructose and mannose metabolism: 8, 7
- Pentose phosphate pathway: 8, 11
- Glyoxylate and dicarboxylate metabolism: 8, 9
- Beta-alanine metabolism: 7, 9
- Pentose and glucuronate interconversions: 7, 9
- Glutathione metabolism: 7, 4
- Tyrosine metabolism: 6, 9
- Nucleotide sugar metabolism: 6, 9
- Inositol phosphate metabolism: 5, 6
- Unassigned: 5, 5
- N-glycan degradation: 4, 4
- Fatty acid oxidation: 4, 8
- Atrazine degradation: 4, 3
- Phenylpropanoid biosynthesis: 4, 2
- Drug metabolism: 4, 2
- Galactose metabolism: 4, 10
- Bile acid metabolism: 4, 2
- Cholesterol metabolism: 4, 3
- O-glycan degradation: 4, 1
- Vitamin A metabolism: 4, 5
- Zeatin biosynthesis: 3, 3
- Tetrahydrobiopterin metabolism: 3, 3
- Methane metabolism: 3, 2
- Geraniol degradation: 3, 4
- Fatty acid biosynthesis: 3, 1
- Others: 3, 4
- ROS detoxification: 3, 10
- Benzoate degradation: 2, 2
- Toluene degradation: 2, 2
- Aminobenzoate degradation: 2, 4
- Steroid metabolism: 2, 2
- Nucleotide salvage pathway: 2, 4
- Squalene and cholesterol synthesis: 2, 3
- Ascorbate and aldarate metabolism: 2, 3
- tRNA Charging: 2, 3
- Taurine and hypotaurine metabolism: 2, 4
- Histone phosphorylation: 2, 4
- Limonene and pinene degradation: 2, 2
- Butanoate metabolism: 1, 1
- Plant polysaccharide degradation: 1, 1
- Transport, extracellular: 1, 0
- C5-branched dibasic acid metabolism: 1, 2
- Nicotine degradation: 1, 1
- Naphthalene degradation: 1, 1
- Cyanoamino acid metabolism: 1, 2
- Oxidative phosphorylation: 1, 2
- Carbon fixation in photosynthetic organisms: 1, 1
- Starch and sucrose metabolism: 1, 3
- Isoquinoline alkaloid biosynthesis: 1, 1
- Selenoamino acid metabolism: 1, 1
- Bile acid synthesis: 1, 2